Phenylalanine, tyrosine and tryptophan biosynthesis in an organism or community that the file does not name
Subsystem of M_xanthus_model_V3_hdca_ttdca (BondonMickael/M_xanthus-E_coli-Predation), a genome-scale metabolic model of an organism or community that the file does not name. It holds 18 reactions and 24 genes.
The model file names no subsystems; reactions are grouped by the subsystem or pathway that their identifiers have in BiGG, VMH, KEGG or MetaCyc, so a group may be only a fragment of its pathway.

1. ATP:shikimate 3-phosphotransferase, EC 2.7.1.71
   ATP + Shikimate → ADP + H+ + 3-phosphoshikimate  (cytosol)
   Genes: MXAN_3524

2. Phosphoenolpyruvate:3-phosphoshikimate 5-O-(1-carboxyvinyl)-transferase [c], EC 2.5.1.19
   Phosphoenolpyruvate + 3-phosphoshikimate ⇌ 5-O--1-Carboxyvinyl-3-phosphoshikimate + Phosphate  (cytosol)
   Genes: MXAN_3520

3. 5-O-(1-Carboxyvinyl)-3-phosphoshikimate phosphate-lyase (chorismate-forming) [c], EC 4.2.3.5
   5-O--1-Carboxyvinyl-3-phosphoshikimate → Chorismate + Phosphate  (cytosol)
   Genes: MXAN_3522

4. Chorismate pyruvate-lyase (amino-accepting), EC 4.1.3.27
   Chorismate + L-Glutamine → Anthranilate + L-Glutamate + H+ + Pyruvate  (cytosol)
   Genes: MXAN_6072 and MXAN_6071

5. N-(5-Phospho-D-ribosyl)anthranilate:pyrophosphate phosphoribosyl-transferase [c], EC 2.4.2.18
   H+ + PPi + N-5-phosphoribosyl-anthranilate ⇌ Anthranilate + PRPP  (cytosol)
   Genes: MXAN_6062

6. Chorismate pyruvatemutase, EC 5.4.99.5
   Chorismate → Prephenate  (cytosol)
   Genes: (MXAN_3220 and MXAN_3221) or (MXAN_3221 and MXAN_5840)

7. Prephenate:NAD+ oxidoreductase(decarboxylating), EC 1.3.1.12
   NAD + Prephenate → p-hydroxyphenylpyruvate + CO2 + NADH  (cytosol)
   Genes: MXAN_5840 or MXAN_3520

8. Prephenate:NADP+ oxidoreductase(decarboxylating), EC 1.3.1.13
   NADP + Prephenate → p-hydroxyphenylpyruvate + CO2 + NADPH  (cytosol)
   Genes: MXAN_5840

9. prephenate hydro-lyase (decarboxylating; phenylpyruvate-forming) [c], EC 4.2.1.91, 4.2.1.51
   H+ + Prephenate → CO2 + H2O + Phenylpyruvate  (cytosol)
   Genes: (MXAN_3220 and MXAN_3221) or (MXAN_3221 and MXAN_5840)

10. chorismate pyruvate-lyase (amino-accepting; anthranilate-forming) [c], EC 4.1.3.27
   Chorismate + NH3 → Anthranilate + H2O + H+ + Pyruvate  (cytosol)
   Genes: MXAN_6072 and MXAN_6071

11. Shikimate:NADP+ 3-oxidoreductase [c], EC 1.1.1.282, 1.1.1.25
   NADP + Shikimate ⇌ 3-Dehydroshikimate + H+ + NADPH  (cytosol)
   Genes: MXAN_3523

12. N-(5-Phospho-beta-D-ribosyl)anthranilate ketol-isomerase, EC 5.3.1.24
   N-5-phosphoribosyl-anthranilate ⇌ 1-(2-carboxyphenylamino)-1-deoxyribulose 5-phosphate  (cytosol)
   Genes: MXAN_6064

13. 1-(2-Carboxyphenylamino)-1-deoxy-D-ribulose-5-phosphate carboxy-lyase(cyclizing) [c], EC 4.1.1.48
   1-(2-carboxyphenylamino)-1-deoxyribulose 5-phosphate + H+ → Indoleglycerol phosphate + CO2 + H2O  (cytosol)
   Genes: MXAN_6063

14. (1S,2R)-1-C-(indol-3-yl)glycerol 3-phosphate D-glyceraldehyde-3-phosphate-lyase [c], EC 4.2.1.20, 4.1.2.8
   Indoleglycerol phosphate ⇌ Glyceraldehyde3-phosphate + indol  (cytosol)
   Genes: MXAN_0059 and MXAN_0881 and MXAN_6577 and MXAN_5414 and MXAN_6065 and MXAN_6066

15. L-serine hydro-lyase (adding indole; L-tryptophan-forming) [c], EC 4.2.1.20, 4.2.1.122
   indol + L-Serine ⇌ H2O + L-Tryptophan  (cytosol)
   Genes: MXAN_0059 and MXAN_0881 and MXAN_6577 and MXAN_5414 and MXAN_6065 and MXAN_6066

16. Phosphoenolpyruvate:D-erythrose-4-phosphate C-(1-carboxyvinyl)transferase (phosphate hydrolysing, 2-carboxy-2-oxoethyl-forming) [c], EC 4.1.2.15, 2.5.1.54
   D-Erythrose4-phosphate + H2O + Phosphoenolpyruvate → DAHP + Phosphate  (cytosol)
   Genes: MXAN_3642 and MXAN_3526 and MXAN_3219 and MXAN_6061

17. 2-Dehydro-3-deoxy-D-arabino-heptonate 7-phosphate phosphate-lyase (cyclyzing) [c], EC 4.2.3.4
   DAHP → 5-Dehydroquinate + Phosphate  (cytosol)
   Genes: MXAN_3521

18. 3-Dehydroquinate hydro-lyase, EC 4.2.1.10
   5-Dehydroquinate → 3-Dehydroshikimate + H2O  (cytosol)
   Genes: MXAN_1400